Protein export - Streptococcus sp. KHUD_010
KEGG pathway stkh03060
Organism: Streptococcus sp. KHUD_010 (Prokaryotes > Bacteria > Bacilli > Streptococcus)
Projected from a reference pathway through KEGG orthologs, so not all of it need apply to this organism.
Only part of this genome's gene assignments is listed here.
Class: Genetic Information Processing > Folding, sorting and degradation

[Genes]
- ffs (ABKA15_00940): signal recognition particle 4.5S RNA [K01983]
- secG (ABKA15_04690): preprotein translocase subunit SecG [K03075]
- secY (ABKA15_00795): preprotein translocase subunit SecY [K03076]
